De Novo Triacylglycerol Biosynthesis TG(a-21:0/i-15:0/i-22:0) (SMP0103316, PW104356)

Organism: Mus musculus
Category: Metabolic

Reactions:
1. NADH + Dihydroxyacetone phosphate + Hydrogen Ion => NAD + Glycerol 3-phosphate; catalyst: Glycerol-3-phosphate dehydrogenase [NAD(+)], cytoplasmic (Gpd1)
2. Anteisoheneicosanoyl-CoA + Glycerol 3-phosphate => Coenzyme A + LPA(a-21:0/0:0); catalyst: Glycerol-3-phosphate acyltransferase 1, mitochondrial (Gpam)
3. Transport: LPA(a-21:0/0:0) [Mitochondrial Outer Membrane] => LPA(a-21:0/0:0) [Endoplasmic Reticulum Membrane]
4. Isopentadecanoyl-CoA + LPA(a-21:0/0:0) => Coenzyme A + PA(a-21:0/i-15:0); catalyst: 1-acyl-sn-glycerol-3-phosphate acyltransferase beta (Agpat2)
5. PA(a-21:0/i-15:0) + Water => DG(a-21:0/i-15:0/0:0) + Phosphate; catalyst: Phosphatidate phosphatase LPIN1 (Lpin1)
6. Isodocosanoyl-CoA + DG(a-21:0/i-15:0/0:0) => Coenzyme A + TG(a-21:0/i-15:0/i-22:0); catalyst: Diacylglycerol O-acyltransferase 1 (Dgat1)

Linked pathways:
Glycolysis via Dihydroxyacetone phosphate

Proteins:
Diacylglycerol O-acyltransferase 1 (Dgat1, Q9Z2A7); Glycerol-3-phosphate acyltransferase 1, mitochondrial (Gpam, Q61586); Phosphatidate phosphatase LPIN1 (Lpin1, Q91ZP3); 1-acyl-sn-glycerol-3-phosphate acyltransferase beta (Agpat2, Q8K3K7); Glycerol-3-phosphate dehydrogenase [NAD(+)], cytoplasmic (Gpd1, P13707)

Metabolites:
Anteisoheneicosanoyl-CoA; Coenzyme A; DG(a-21:0/i-15:0/0:0); Dihydroxyacetone phosphate; Glycerol 3-phosphate; Hydrogen Ion; Isodocosanoyl-CoA; Isopentadecanoyl-CoA; LPA(a-21:0/0:0); NAD; NADH; PA(a-21:0/i-15:0); Phosphate; TG(a-21:0/i-15:0/i-22:0); Water

Description:
A triglyceride (TG, triacylglycerol, TAG, or triacylglyceride) is an ester derived from glycerol and three fatty acids. Triglycerides are the main constituents of body fat in humans and other animals, as well as vegetable fat. They are also present in the blood to enable the bidirectional transference of adipose fat and blood glucose from the liver, and are a major component of human skin oils (Wikipedia). De novo biosynthesis of triglycerides is also known as the phosphatidic acid pathway, and it is mainly associated with the liver and adipose tissue. All membrane-localized enzymes are coloured dark green in the image. First, dihydroxyacetone phosphate (or glycerone phosphate) from glycolysis is used by the cytosolic enzyme glycerol-3-phosphate dehydrogenase [NAD(+)] to synthesize sn-glycerol 3-phosphate. Second, the mitochondrial outer membrane enzyme glycerol-3-phosphate acyltransferase esterifies an acyl-group to the sn-1 position of sn-glycerol 3-phosphate to form 1-acyl-sn-glycerol 3-phosphate (lysophosphatidic acid or LPA). The next three steps are localized to the endoplasmic reticulum membrane. The enzyme 1-acyl-sn-glycerol-3-phosphate acyltransferase converts LPA into phosphatidic acid (1,2-diacyl-sn-glycerol 3-phosphate) by esterifying an acyl-group to the sn-2 position of the glycerol backbone. Next, magnesium-dependent phosphatidate phosphatase catalyzes the conversion of phosphatidic acid into diacylglycerol. Last, the enzyme diacylglycerol O-acyltransferase synthesizes triacylglycerol from diacylglycerol and a fatty acyl-CoA.